mevalonate pathway II (archaea) in an organism or community that the file does not name
Subsystem of filtered-Reactions.tbl (DriesClose/Validation-PaRMMoSaHN), a genome-scale metabolic model of an organism or community that the file does not name. It holds 7 reactions and 5 genes.

reaction | equation | compartment | EC | gene rule | PMID
Acetyl-CoA:acetyl-CoA C-acetyltransferase | 2 Acetyl-CoA <-> CoA + Acetoacetyl-CoA | cytosol | 2.3.1.16, 2.3.1.9 | KDHFCO_04870 | -
acetyl-CoA:acetoacetyl-CoA C-acetyltransferase (thioester-hydrolysing, carboxymethyl-forming) | H2O + Acetyl-CoA + Acetoacetyl-CoA -> H+ + CoA + HMG-CoA | cytosol | 2.3.3.10, 4.1.3.5 | KDHFCO_04865 | -
(R)-Mevalonate:NADP+ oxidoreductase (CoA acylating) | 2 H+ + 2 NADPH + HMG-CoA -> 2 NADP + CoA + Mevalonic acid | cytosol | 1.1.1.34 | KDHFCO_04875 | -
ATP:(R)-mevalonate 5-phosphotransferase | ATP + Mevalonic acid -> H+ + ADP + 5-phosphomevalonate | cytosol | 2.7.1.36 | KDHFCO_02220 | -
Isopentenyl-diphosphate delta3-delta2-isomerase | Isopentenyldiphosphate <-> DMAPP | cytosol | 5.3.3.2 | KDHFCO_02235 | -
butanoyl-CoA:acetyl-CoA C-butanoyltransferase | Acetyl-CoA + Butyryl-CoA <-> CoA + 3-Oxohexanoyl-CoA | cytosol | 2.3.1.9, 2.3.1.16 | KDHFCO_04870 | -
Isopentenyl phosphate isomerase | Isopentenyl phosphate <-> DMAP | cytosol | 5.3.3.2 | KDHFCO_02235 | -

Genes: KDHFCO_04870, KDHFCO_02235, KDHFCO_04865, KDHFCO_04875, KDHFCO_02220